Pyrimidine metabolism in Lacinutrix sp. (strain 5H-3-7-4)
Subsystem of Path2Models BMID000000141958, a genome-scale metabolic model of Lacinutrix sp. (strain 5H-3-7-4). It holds 69 reactions and 65 genes.
The model assigns no subsystems; reactions are grouped by the KEGG pathway of their KEGG reaction, so a group may be only a fragment of its pathway. Arrows are two-way because the pipeline did not curate directions.

reaction | equation | compartment | EC | gene rule | PMID
MNXR56029_i: ATP:UMP phosphotransferase | UDP + ADP <-> ATP + UMP(2-) | intracellular | 2.7.4.14, 2.7.4.22, 2.7.4.25, 2.7.4.4 | Lacal_0696 or Lacal_2667 or MetaCyc_GHSZ_2712_MONOMER or MetaCyc_GHSZ_710_MONOMER | -
MNXR56037_i: UMP:diphosphate phospho-alpha-D-ribosyltransferase | uracil + 5-phosphoribosyl diphosphate <-> diphosphate(3-) + UMP(2-) | intracellular | 2.4.2.9 | Lacal_0052 or Lacal_1055 or Lacal_2664 or MetaCyc_GHSZ_1072_MONOMER or MetaCyc_GHSZ_2709_MONOMER | -
MNXR55810_i: Orotidine-5'-phosphate:diphosphate phospho-alpha-D-ribosyl-transferase | orotate + 5-phosphoribosyl diphosphate <-> diphosphate(3-) + orotidine 5'-phosphate(3-) | intracellular | 2.4.2.10 | Lacal_1709 or MetaCyc_GHSZ_1738_MONOMER | -
MNXR3967_i: orotidine-5'-phosphate carboxy-lyase (UMP-forming) | H(+) + orotidine 5'-phosphate(3-) <-> CO(2) + UMP(2-) | intracellular | 4.1.1.23 | Lacal_0281 or MetaCyc_GHSZ_288_MONOMER | -
MNXR5306_i: ATP:uridine 5'-phosphotransferase | H(+) + ADP + UMP(2-) <-> uridine + ATP | intracellular | 2.7.1.48 | Lacal_1888 or MetaCyc_GHSZ_1924_MONOMER | -
MNXR59210_i: UTP:uridine 5'-phosphotransferase | 2 H(+) + UDP + UMP(2-) <-> UTP (3-) + uridine | intracellular | 2.7.1.48 | Lacal_1888 | -
MNXR56043_i: GTP:uridine 5'-phosphotransferase | H(+) + uridine + GTP <-> H(+) + GDP(2-) + UMP(2-) | intracellular | 2.7.1.48 | Lacal_1888 or MetaCyc_GHSZ_1924_MONOMER | -
MNXR55181_i: GTP:cytidine 5'-phosphotransferase | H(+) + cytidine + GTP <-> H(+) + GDP(2-) + CMP | intracellular | 2.7.1.-, 2.7.1.48 | Lacal_1888 | -
MNXR56044_i: ITP:uridine 5'-phosphotransferase | 2 H(+) + UMP(2-) + IDP <-> uridine + ITP(3-) | intracellular | 2.7.1.48 | Lacal_1888 | -
MNXR59209_i: ITP:cytidine 5'-phosphotransferase | 2 H(+) + CMP + IDP <-> cytidine + ITP(3-) | intracellular | 2.7.1.48 | Lacal_1888 | -
MNXR1376_i: ATP:cytidine 5'-phosphotransferase | H(+) + CMP + ADP <-> ATP + cytidine | intracellular | 2.7.1.-, 2.7.1.48, 2.7.1.76 | Lacal_1888 | -
MNXR59163_i: UTP:cytidine 5'-phosphotransferase | 2 H(+) + UDP + CMP <-> UTP (3-) + cytidine | intracellular | 2.7.1.48 | Lacal_1888 | -
MNXR59265_i: dATP:cytidine 5'-phosphotransferase | H(+) + CMP + dADP <-> dATP + cytidine | intracellular | 2.7.1.48 | Lacal_1888 | -
MNXR59318_i: dGTP:cytidine 5'-phosphotransferase | 2 H(+) + CMP + dGDP <-> cytidine + dGTP(3-) | intracellular | 2.7.1.48 | Lacal_1888 | -
MNXR59319_i: dTTP:cytidine 5'-phosphotransferase | 2 H(+) + dTDP + CMP <-> cytidine + dTTP(3-) | intracellular | 2.7.1.48 | Lacal_1888 | -
MNXR59359_i: dCTP:cytidine 5'-phosphotransferase | 2 H(+) + CMP + dCDP <-> cytidine + dCTP(3-) | intracellular | 2.7.1.48 | Lacal_1888 | -
MNXR59360_i: dUTP:cytidine 5'-phosphotransferase | 2 H(+) + CMP + dUDP <-> cytidine + dUTP(3-) | intracellular | 2.7.1.48 | Lacal_1888 | -
MNXR3877_i: Cytidine-5'-monophosphate phosphohydrolase | H2O + CMP <-> cytidine + phosphate | intracellular | 3.1.3.1, 3.1.3.2, 3.1.3.5 | Lacal_0563 or Lacal_2969 | -
MNXR1374_i: Cytidine aminohydrolase | H(+) + H2O + cytidine <-> NH4(+) + uridine | intracellular | 3.5.4.5 | Lacal_1685 or MetaCyc_GHSZ_1714_MONOMER | -
MNXR1317_i: UTP:ammonia ligase (ADP-forming) | 2 H(+) + CTP(3-) + ADP + phosphate <-> UTP (3-) + NH4(+) + ATP | intracellular | 6.3.4.2 | Lacal_0154 | -
MNXR1461_i: dCMP aminohydrolase | H(+) + H2O + dCMP(2-) <-> NH4(+) + dUMP | intracellular | 3.5.4.12, 3.5.4.14 | Lacal_0757 | -
MNXR1816_i: dUTP nucleotidohydrolase | H2O + dUTP(3-) <-> H(+) + diphosphate(3-) + dUMP | intracellular | 3.6.1.19, 3.6.1.23 | Lacal_1076 or Lacal_0212 or Lacal_2045 or MetaCyc_GHSZ_1097_MONOMER or MetaCyc_GHSZ_1093_MONOMER | -
MNXR1812_i: ATP:deoxyuridine 5'-phosphotransferase | H(+) + dUMP + ADP <-> ATP + 2'-deoxyuridine | intracellular | 2.7.1.21, 2.7.1.76 | Lacal_0925 or MetaCyc_GHSZ_940_MONOMER | -
MNXR1478_i: Deoxycytidine aminohydrolase | H(+) + H2O + 2'-deoxycytidine <-> NH4(+) + 2'-deoxyuridine | intracellular | 3.5.4.14, 3.5.4.5 | Lacal_1685 | -
MNXR1813_i: deoxyuridine:orthophosphate 2-deoxy-D-ribosyltransferase | 2'-deoxyuridine + phosphate <-> uracil + 2-deoxy-alpha-D-ribose 1-phosphate(2-) | intracellular | 2.4.2.1, 2.4.2.2, 2.4.2.23, 2.4.2.4 | Lacal_0632 | -
MNXR5093_i: thymidine:phosphate deoxy-alpha-D-ribosyltransferase | thymidine + phosphate <-> thymine + 2-deoxy-alpha-D-ribose 1-phosphate(2-) | intracellular | 2.4.2.2, 2.4.2.4 | - | -
MNXR4548_i: Uridine:phosphate alpha-D-ribosyltransferase | uridine + phosphate <-> uracil + alpha-D-ribose 1-phosphate(2-) | intracellular | 2.4.2.2, 2.4.2.3 | Lacal_2543 | -
MNXR1306_i: Cytosine aminohydrolase | H(+) + H2O + cytosine <-> NH4(+) + uracil | intracellular | 3.5.4.1 | - | -
MNXR1475_i: dCTP aminohydrolase | H(+) + H2O + dCTP(3-) <-> NH4(+) + dUTP(3-) | intracellular | 3.5.4.13, 3.5.4.14 | - | -
MNXR59355_i: dUTP:uridine 5'-phosphotransferase | 2 H(+) + dUDP + UMP(2-) <-> uridine + dUTP(3-) | intracellular | 2.7.1.48 | Lacal_1888 | -
MNXR55763_i: ATP:dUDP phosphotransferase | H(+) + ATP + dUDP <-> dUTP(3-) + ADP | intracellular | 2.7.4.6 | Lacal_1858 | -
MNXR59266_i: dATP:uridine 5'-phosphotransferase | H(+) + dADP + UMP(2-) <-> dATP + uridine | intracellular | 2.7.1.48 | Lacal_1888 | -
MNXR59295_i: dGTP:uridine 5'-phosphotransferase | 2 H(+) + dGDP + UMP(2-) <-> uridine + dGTP(3-) | intracellular | 2.7.1.48 | Lacal_1888 | -
MNXR59320_i: dTTP:uridine 5'-phosphotransferase | 2 H(+) + dTDP + UMP(2-) <-> uridine + dTTP(3-) | intracellular | 2.7.1.48 | Lacal_1888 | -
MNXR14585_i: deoxythymidine triphosphate:DNA deoxynucleotidyltransferase (DNA-directed) | diphosphate(3-) + DNA <-> dTTP(3-) + DNA | intracellular | 2.7.7.7 | Lacal_0174 or Lacal_0686 or Lacal_1015 or Lacal_1309 or Lacal_1577 or Lacal_2193 or Lacal_2792 or Lacal_2850 or Lacal_2950 | -
MNXR14584_i: Deoxycytidine triphosphate:DNA deoxynucleotidyltransferase (DNA-directed) | diphosphate(3-) + DNA <-> dCTP(3-) + DNA | intracellular | 2.7.7.7 | Lacal_0174 or Lacal_0686 or Lacal_1015 or Lacal_1309 or Lacal_1577 or Lacal_2193 or Lacal_2792 or Lacal_2850 or Lacal_2950 | -
MNXR59354_i: dCTP:uridine 5'-phosphotransferase | 2 H(+) + dCDP + UMP(2-) <-> uridine + dCTP(3-) | intracellular | 2.7.1.48 | Lacal_1888 | -
MNXR55764_i: ATP:dCDP phosphotransferase | H(+) + ATP + dCDP <-> dCTP(3-) + ADP | intracellular | 2.7.4.6 | Lacal_1858 or MetaCyc_GHSZ_1894_MONOMER | -
MNXR3875_i: Uridine 5'-monophosphate phosphohydrolase | H2O + UMP(2-) <-> uridine + phosphate | intracellular | 3.1.3.1, 3.1.3.2, 3.1.3.25, 3.1.3.31, 3.1.3.5, 3.1.4.16 | Lacal_0563 or Lacal_2969 | -
MNXR55761_i: ATP:dTDP phosphotransferase | H(+) + dTDP + ATP <-> dTTP(3-) + ADP | intracellular | 2.7.4.6 | Lacal_1858 or MetaCyc_GHSZ_1894_MONOMER | -
MNXR5095_i: 5,10-Methylenetetrahydrofolate:dUMP C-methyltransferase | (6R)-5,10-methylenetetrahydrofolate + dUMP <-> dTMP + dihydrofolate(2-) | intracellular | 2.1.1.45 | Lacal_1482 or MetaCyc_GHSZ_1504_MONOMER | -
MNXR3878_i: Thymidylate 5'-phosphohydrolase | H2O + dTMP <-> thymidine + phosphate | intracellular | 3.1.3.35, 3.1.3.5 | Lacal_0563 or Lacal_2969 | -
MNXR5091_i: ATP:thymidine 5'-phosphotransferase | H(+) + dTMP + ADP <-> ATP + thymidine | intracellular | 2.7.1.21 | Lacal_0925 or MetaCyc_GHSZ_940_MONOMER | -
MNXR55303_i: ATP:dTMP phosphotransferase | dTDP + ADP <-> dTMP + ATP | intracellular | 2.7.4.12, 2.7.4.9 | - | -
MNXR59158_i: UTP:RNA uridylyltransferase | diphosphate(3-) + A 3'-phosphopolynucleotide <-> UTP (3-) + A 3'-phosphopolynucleotide | intracellular | 2.7.7.48, 2.7.7.52, 2.7.7.6 | Lacal_0385 or Lacal_1826 or Lacal_1827 | -
MNXR59153_i: polyribonucleotide:phosphate uridylyltransferase | UDP + A 3'-phosphopolynucleotide <-> A 3'-phosphopolynucleotide + phosphate | intracellular | 2.7.7.8 | Lacal_0532 | -
MNXR59157_i: CTP:RNA cytidylyltransferase (DNA-directed) | A 3'-phosphopolynucleotide + CTP(3-) <-> diphosphate(3-) + A 3'-phosphopolynucleotide | intracellular | 2.7.7.48, 2.7.7.6 | Lacal_0385 or Lacal_1826 or Lacal_1827 | -
MNXR59155_i: polyribonucleotide:phosphate cytidylyltransferase | CDP + A 3'-phosphopolynucleotide <-> A 3'-phosphopolynucleotide + phosphate | intracellular | 2.7.7.8 | Lacal_0532 | -
MNXR3903_i: Uridine triphosphate pyrophosphohydrolase | H(+) + diphosphate(3-) + UMP(2-) <-> UTP (3-) + H2O | intracellular | 3.1.3.31, 3.1.4.1, 3.6.1.19, 3.6.1.23, 3.6.1.8, 3.6.1.9 | Lacal_0212 or Lacal_2045 | -
MNXR55759_i: ATP:UDP phosphotransferase | H(+) + UDP + ATP <-> UTP (3-) + ADP | intracellular | 2.7.4.6 | Lacal_1858 or MetaCyc_GHSZ_1894_MONOMER | -
MNXR32700_i: UTP:L-glutamine amido-ligase (ADP-forming) | 2 H(+) + CTP(3-) + ADP + L-glutamate + phosphate <-> UTP (3-) + H2O + ATP + L-glutamine zwitterion | intracellular | 6.3.4.2 | Lacal_0154 or MetaCyc_GHSZ_161_MONOMER | -
MNXR33037_i: hydrogen-carbonate:L-glutamine amido-ligase (ADP-forming, carbamate-phosphorylating) | H2O + 2 ATP + L-glutamine zwitterion + bicarbonate <-> 2 H(+) + carbamoyl phosphate(2-) + 2 ADP + L-glutamate + phosphate | intracellular | 6.3.5.5 | Lacal_0383 or Lacal_2005 or MetaCyc_GHSZ_392_MONOMER | -
MNXR856_i: carbamoyl-phosphate:L-aspartate carbamoyltransferase | H(+) + N-carbamoyl-L-aspartate(2-) + phosphate <-> carbamoyl phosphate(2-) + L-aspartate(1-) | intracellular | 2.1.3.2 | Lacal_2663 or MetaCyc_GHSZ_2708_MONOMER | -
MNXR55756_i: UTP phosphohydrolase | H(+) + H(+) + UDP + phosphate <-> UTP (3-) + H2O | intracellular | 3.1.3.31, 3.1.3.8, 3.6.1.15, 3.6.1.28, 3.6.1.3, 3.6.1.39, 3.6.1.5, 3.6.1.6, 3.6.1.9, 3.6.3.44, 3.6.4.1, 3.6.4.12, 3.6.4.13, 3.6.4.2, 3.6.4.8, 3.6.4.9 | - | -
MNXR55754_i: UDP phosphohydrolase | UDP + H2O <-> H(+) + UMP(2-) + phosphate | intracellular | 3.1.3.31, 3.6.1.15, 3.6.1.22, 3.6.1.42, 3.6.1.5, 3.6.1.6, 3.6.1.9, 3.6.4.9 | - | -
MNXR9364_i: (S)-dihydroorotate:fumarate oxidoreductase | orotate + succinate(2-) <-> (S)-dihydroorotate + fumarate(2-) | intracellular | 1.3.98.1 | Lacal_0086 or MetaCyc_GHSZ_93_MONOMER | -
MNXR1576_i: (S)-dihydroorotate amidohydrolase | H2O + (S)-dihydroorotate <-> H(+) + N-carbamoyl-L-aspartate(2-) | intracellular | 3.5.2.3 | Lacal_1281 or Lacal_2628 or MetaCyc_GHSZ_2672_MONOMER | -
MNXR59294_i: (S)-dihydroorotate:quinone oxidoreductase | orotate + a quinol <-> a quinone + (S)-dihydroorotate | intracellular | 1.3.5.2 | Lacal_0086 | -
MNXR5700_i: (S)-dihydroorotate:NAD+ oxidoreductase | H(+) + NADH(2-) + orotate <-> (S)-dihydroorotate + NAD(+) | intracellular | 1.3.1.14, 1.3.3.2, 1.3.99.11 | Lacal_0086 | -
MNXR55892_i: 2'-Deoxyuridine 5'-diphosphate:oxidized-thioredoxin 2'-oxidoreductase | thioredoxin + UDP <-> thioredoxin disulfide + H2O + dUDP | intracellular | 1.17.4.1 | Lacal_0748 or Lacal_0749 or MetaCyc_GHSZ_762_MONOMER or MetaCyc_GHSZ_763_MONOMER | -
MNXR5117_i: NADPH:oxidized-thioredoxin oxidoreductase | H(+) + thioredoxin disulfide + NADPH <-> thioredoxin + NADP(+) | intracellular | 1.6.4.5, 1.8.1.9 | Lacal_1297 or Lacal_1902 or MetaCyc_GHSZ_1939_MONOMER | -
MNXR55890_i: 2'-Deoxycytidine diphosphate:oxidized-thioredoxin 2'-oxidoreductase | thioredoxin + CDP <-> thioredoxin disulfide + H2O + dCDP | intracellular | 1.17.4.1 | Lacal_0748 or Lacal_0749 | -
MNXR55188_i: ATP:dCMP phosphotransferase | dCDP + ADP <-> dCMP(2-) + ATP | intracellular | 2.7.4.14, 2.7.4.25, 2.7.4.- | Lacal_2667 or MetaCyc_GHSZ_2712_MONOMER | -
MNXR3876_i: 2'-Deoxycytidine 5'-monophosphate phosphohydrolase | H2O + dCMP(2-) <-> 2'-deoxycytidine + phosphate | intracellular | 3.1.3.-, 3.1.3.5 | Lacal_0563 or Lacal_2969 | -
MNXR55753_i: dCDP nucleotidohydrolase | H2O + dCDP <-> H(+) + dCMP(2-) + phosphate | intracellular | 3.6.1.12, 3.6.1.15, 3.6.1.19, 3.6.1.6, 3.6.1.9 | Lacal_2667 | -
MNXR55760_i: ATP:CDP phosphotransferase | H(+) + CDP + ATP <-> CTP(3-) + ADP | intracellular | 2.7.4.3, 2.7.4.6 | Lacal_1858 or MetaCyc_GHSZ_1894_MONOMER | -
MNXR55788_i: CTP phosphohydrolase | H2O + CTP(3-) <-> H(+) + CDP + phosphate | intracellular | 3.1.3.2, 3.1.3.8, 3.1.4.16, 3.1.4.37, 3.6.1.15, 3.6.1.28, 3.6.1.3, 3.6.1.5, 3.6.1.6, 3.6.1.9, 3.6.3.44, 3.6.4.1, 3.6.4.12, 3.6.4.13, 3.6.4.2, 3.6.4.8, 3.6.4.9 | - | -
MNXR55182_i: ATP:CMP phosphotransferase | CDP + ADP <-> ATP + CMP | intracellular | 2.7.4.14, 2.7.4.25, 2.7.4.3 | Lacal_2667 or MetaCyc_GHSZ_2712_MONOMER | -
MNXR59079_i: CDP phosphohydrolase | H2O + CDP <-> H(+) + CMP + phosphate | intracellular | 3.1.3.2, 3.1.3.31, 3.1.4.16, 3.1.4.37, 3.6.1.15, 3.6.1.5, 3.6.1.6, 3.6.1.9, 3.6.4.9 | - | -

Genes: Lacal_0748, Lacal_0749, MetaCyc_GHSZ_762_MONOMER, MetaCyc_GHSZ_763_MONOMER, Lacal_0696, Lacal_2667, MetaCyc_GHSZ_2712_MONOMER, MetaCyc_GHSZ_710_MONOMER, Lacal_0383, Lacal_2005, MetaCyc_GHSZ_392_MONOMER, Lacal_2663, MetaCyc_GHSZ_2708_MONOMER, Lacal_1281, Lacal_2628, MetaCyc_GHSZ_2672_MONOMER, Lacal_0086, MetaCyc_GHSZ_93_MONOMER, Lacal_1709, MetaCyc_GHSZ_1738_MONOMER, Lacal_0532, Lacal_0385, Lacal_1826, Lacal_1827, Lacal_1858, MetaCyc_GHSZ_1894_MONOMER, Lacal_0154, MetaCyc_GHSZ_161_MONOMER, Lacal_0052, Lacal_1055, Lacal_2664, MetaCyc_GHSZ_1072_MONOMER, MetaCyc_GHSZ_2709_MONOMER, Lacal_1888, MetaCyc_GHSZ_1924_MONOMER, Lacal_0563, Lacal_2969, Lacal_2543, Lacal_1685, MetaCyc_GHSZ_1714_MONOMER, Lacal_1297, Lacal_1902, MetaCyc_GHSZ_1939_MONOMER, Lacal_0174, Lacal_0686, Lacal_1015, Lacal_1309, Lacal_1577, Lacal_2193, Lacal_2792, Lacal_2850, Lacal_2950, Lacal_0757, Lacal_1076, Lacal_0212, Lacal_2045, MetaCyc_GHSZ_1097_MONOMER, MetaCyc_GHSZ_1093_MONOMER, Lacal_0925, MetaCyc_GHSZ_940_MONOMER, Lacal_0632, Lacal_1482, MetaCyc_GHSZ_1504_MONOMER, Lacal_0281, MetaCyc_GHSZ_288_MONOMER